One subsystem of Model Exported from COBRA Toolbox (emilpaulitz/PCM), a genome-scale metabolic model of an organism or community that the file does not name: 219 reactions and 56 genes (part 1 of 3).

1. Mehler reaction, oxygen reduction from PSI, EC 1.97.1.12
   O2, oxygen + Reduced ferredoxin => Oxidized ferredoxin + Superoxide  (chloroplast)
   Genes: ATN13_CG10220 and ATN13_CG10370 and AtCg00510 and AtCg00630 and AtCg01060 and ATN13_1G17290 and ATN13_1G37210 and ATN13_1G38170 and ATN13_1G50420 and ATN13_2G45890 and ATN13_3G25340 and ATN13_4G12960 and ATN13_4G19840 and ATN13_4G35940 and ATN13_5G62850

2. photosystem I, EC 1.97.1.12
   Oxidized ferredoxin + Photon + Reduced plastocyanin => Reduced ferredoxin + Oxidized plastocyanin  (chloroplast)
   Genes: ATN13_CG10220 and ATN13_CG10370 and AtCg00510 and AtCg00630 and AtCg01060 and ATN13_1G17290 and ATN13_1G37210 and ATN13_1G38170 and ATN13_1G50420 and ATN13_2G45890 and ATN13_3G25340 and ATN13_4G12960 and ATN13_4G19840 and ATN13_4G35940 and ATN13_5G62850

3. Mehler reaction, oxygen reduction from PSI, EC 1.97.1.12
   O2, oxygen + Reduced ferredoxin => Oxidized ferredoxin + Superoxide  (chloroplast)
   Genes: ATN13_CG10220 and ATN13_CG10370 and AtCg00510 and AtCg00630 and AtCg01060 and ATN13_1G17290 and ATN13_1G37210 and ATN13_1G38170 and ATN13_1G47870 and ATN13_1G50420 and ATN13_2G45890 and ATN13_4G12960 and ATN13_4G19840 and ATN13_4G35940 and ATN13_5G62850

4. photosystem I, EC 1.97.1.12
   Oxidized ferredoxin + Photon + Reduced plastocyanin => Reduced ferredoxin + Oxidized plastocyanin  (chloroplast)
   Genes: ATN13_CG10220 and ATN13_CG10370 and AtCg00510 and AtCg00630 and AtCg01060 and ATN13_1G17290 and ATN13_1G37210 and ATN13_1G38170 and ATN13_1G47870 and ATN13_1G50420 and ATN13_2G45890 and ATN13_4G12960 and ATN13_4G19840 and ATN13_4G35940 and ATN13_5G62850

5. Mehler reaction, oxygen reduction from PSI, EC 1.97.1.12
   O2, oxygen + Reduced ferredoxin => Oxidized ferredoxin + Superoxide  (chloroplast)
   Genes: ATN13_CG10210 and ATN13_CG10380 and AtCg00510 and AtCg00630 and AtCg01060 and ATN13_1G17290 and ATN13_1G37210 and ATN13_1G38170 and ATN13_1G47870 and ATN13_1G50420 and ATN13_2G45890 and ATN13_4G12960 and ATN13_4G19840 and ATN13_4G35940 and ATN13_5G62850

6. photosystem I, EC 1.97.1.12
   Oxidized ferredoxin + Photon + Reduced plastocyanin => Reduced ferredoxin + Oxidized plastocyanin  (chloroplast)
   Genes: ATN13_CG10210 and ATN13_CG10380 and AtCg00510 and AtCg00630 and AtCg01060 and ATN13_1G17290 and ATN13_1G37210 and ATN13_1G38170 and ATN13_1G47870 and ATN13_1G50420 and ATN13_2G45890 and ATN13_4G12960 and ATN13_4G19840 and ATN13_4G35940 and ATN13_5G62850

7. Mehler reaction, oxygen reduction from PSI, EC 1.97.1.12
   O2, oxygen + Reduced ferredoxin => Oxidized ferredoxin + Superoxide  (chloroplast)
   Genes: ATN13_CG10110 and ATN13_CG10370 and AtCg00510 and AtCg00630 and AtCg01060 and ATN13_1G17290 and ATN13_1G37210 and ATN13_1G38170 and ATN13_1G47870 and ATN13_1G50420 and ATN13_2G45890 and ATN13_4G12960 and ATN13_4G19840 and ATN13_4G35940 and ATN13_5G62850

8. photosystem I, EC 1.97.1.12
   Oxidized ferredoxin + Photon + Reduced plastocyanin => Reduced ferredoxin + Oxidized plastocyanin  (chloroplast)
   Genes: ATN13_CG10110 and ATN13_CG10370 and AtCg00510 and AtCg00630 and AtCg01060 and ATN13_1G17290 and ATN13_1G37210 and ATN13_1G38170 and ATN13_1G47870 and ATN13_1G50420 and ATN13_2G45890 and ATN13_4G12960 and ATN13_4G19840 and ATN13_4G35940 and ATN13_5G62850

9. Mehler reaction, oxygen reduction from PSI, EC 1.97.1.12
   O2, oxygen + Reduced ferredoxin => Oxidized ferredoxin + Superoxide  (chloroplast)
   Genes: ATN13_CG10100 and ATN13_CG10380 and AtCg00510 and AtCg00630 and AtCg01060 and ATN13_1G17290 and ATN13_1G37210 and ATN13_1G38170 and ATN13_1G47870 and ATN13_1G50420 and ATN13_2G45890 and ATN13_4G12960 and ATN13_4G19840 and ATN13_4G35940 and ATN13_5G62850

10. photosystem I, EC 1.97.1.12
   Oxidized ferredoxin + Photon + Reduced plastocyanin => Reduced ferredoxin + Oxidized plastocyanin  (chloroplast)
   Genes: ATN13_CG10100 and ATN13_CG10380 and AtCg00510 and AtCg00630 and AtCg01060 and ATN13_1G17290 and ATN13_1G37210 and ATN13_1G38170 and ATN13_1G47870 and ATN13_1G50420 and ATN13_2G45890 and ATN13_4G12960 and ATN13_4G19840 and ATN13_4G35940 and ATN13_5G62850

11. Mehler reaction, oxygen reduction from PSI, EC 1.97.1.12
   O2, oxygen + Reduced ferredoxin => Oxidized ferredoxin + Superoxide  (chloroplast)
   Genes: ATN13_CG10210 and ATN13_CG10220 and AtCg00510 and AtCg00630 and AtCg01060 and ATN13_1G17290 and ATN13_1G37210 and ATN13_1G38170 and ATN13_1G47870 and ATN13_1G50420 and ATN13_2G45890 and ATN13_4G12960 and ATN13_4G19840 and ATN13_4G35940 and ATN13_5G62850

12. photosystem I, EC 1.97.1.12
   Oxidized ferredoxin + Photon + Reduced plastocyanin => Reduced ferredoxin + Oxidized plastocyanin  (chloroplast)
   Genes: ATN13_CG10210 and ATN13_CG10220 and AtCg00510 and AtCg00630 and AtCg01060 and ATN13_1G17290 and ATN13_1G37210 and ATN13_1G38170 and ATN13_1G47870 and ATN13_1G50420 and ATN13_2G45890 and ATN13_4G12960 and ATN13_4G19840 and ATN13_4G35940 and ATN13_5G62850

13. Mehler reaction, oxygen reduction from PSI, EC 1.97.1.12
   O2, oxygen + Reduced ferredoxin => Oxidized ferredoxin + Superoxide  (chloroplast)
   Genes: ATN13_CG10110 and ATN13_CG10210 and AtCg00510 and AtCg00630 and AtCg01060 and ATN13_1G17290 and ATN13_1G37210 and ATN13_1G38170 and ATN13_1G47870 and ATN13_1G50420 and ATN13_2G45890 and ATN13_4G12960 and ATN13_4G19840 and ATN13_4G35940 and ATN13_5G62850

14. photosystem I, EC 1.97.1.12
   Oxidized ferredoxin + Photon + Reduced plastocyanin => Reduced ferredoxin + Oxidized plastocyanin  (chloroplast)
   Genes: ATN13_CG10110 and ATN13_CG10210 and AtCg00510 and AtCg00630 and AtCg01060 and ATN13_1G17290 and ATN13_1G37210 and ATN13_1G38170 and ATN13_1G47870 and ATN13_1G50420 and ATN13_2G45890 and ATN13_4G12960 and ATN13_4G19840 and ATN13_4G35940 and ATN13_5G62850

15. Mehler reaction, oxygen reduction from PSI, EC 1.97.1.12
   O2, oxygen + Reduced ferredoxin => Oxidized ferredoxin + Superoxide  (chloroplast)
   Genes: ATN13_CG10100 and ATN13_CG10220 and AtCg00510 and AtCg00630 and AtCg01060 and ATN13_1G17290 and ATN13_1G37210 and ATN13_1G38170 and ATN13_1G47870 and ATN13_1G50420 and ATN13_2G45890 and ATN13_4G12960 and ATN13_4G19840 and ATN13_4G35940 and ATN13_5G62850

16. photosystem I, EC 1.97.1.12
   Oxidized ferredoxin + Photon + Reduced plastocyanin => Reduced ferredoxin + Oxidized plastocyanin  (chloroplast)
   Genes: ATN13_CG10100 and ATN13_CG10220 and AtCg00510 and AtCg00630 and AtCg01060 and ATN13_1G17290 and ATN13_1G37210 and ATN13_1G38170 and ATN13_1G47870 and ATN13_1G50420 and ATN13_2G45890 and ATN13_4G12960 and ATN13_4G19840 and ATN13_4G35940 and ATN13_5G62850

17. Mehler reaction, oxygen reduction from PSI, EC 1.97.1.12
   O2, oxygen + Reduced ferredoxin => Oxidized ferredoxin + Superoxide  (chloroplast)
   Genes: ATN13_CG10100 and ATN13_CG10110 and AtCg00510 and AtCg00630 and AtCg01060 and ATN13_1G17290 and ATN13_1G37210 and ATN13_1G38170 and ATN13_1G47870 and ATN13_1G50420 and ATN13_2G45890 and ATN13_4G12960 and ATN13_4G19840 and ATN13_4G35940 and ATN13_5G62850

18. photosystem I, EC 1.97.1.12
   Oxidized ferredoxin + Photon + Reduced plastocyanin => Reduced ferredoxin + Oxidized plastocyanin  (chloroplast)
   Genes: ATN13_CG10100 and ATN13_CG10110 and AtCg00510 and AtCg00630 and AtCg01060 and ATN13_1G17290 and ATN13_1G37210 and ATN13_1G38170 and ATN13_1G47870 and ATN13_1G50420 and ATN13_2G45890 and ATN13_4G12960 and ATN13_4G19840 and ATN13_4G35940 and ATN13_5G62850

19. Mehler reaction, oxygen reduction from PSI, EC 1.97.1.12
   O2, oxygen + Reduced ferredoxin => Oxidized ferredoxin + Superoxide  (chloroplast)
   Genes: ATN13_CG10370 and ATN13_CG10380 and AtCg00510 and AtCg00630 and AtCg01060 and ATN13_1G17290 and ATN13_1G37210 and ATN13_1G38170 and ATN13_1G50420 and ATN13_2G20140 and ATN13_2G45890 and ATN13_3G25340 and ATN13_4G12960 and ATN13_4G19840 and ATN13_5G62850

20. photosystem I, EC 1.97.1.12
   Oxidized ferredoxin + Photon + Reduced plastocyanin => Reduced ferredoxin + Oxidized plastocyanin  (chloroplast)
   Genes: ATN13_CG10370 and ATN13_CG10380 and AtCg00510 and AtCg00630 and AtCg01060 and ATN13_1G17290 and ATN13_1G37210 and ATN13_1G38170 and ATN13_1G50420 and ATN13_2G20140 and ATN13_2G45890 and ATN13_3G25340 and ATN13_4G12960 and ATN13_4G19840 and ATN13_5G62850

21. Mehler reaction, oxygen reduction from PSI, EC 1.97.1.12
   O2, oxygen + Reduced ferredoxin => Oxidized ferredoxin + Superoxide  (chloroplast)
   Genes: ATN13_CG10220 and ATN13_CG10370 and AtCg00510 and AtCg00630 and AtCg01060 and ATN13_1G17290 and ATN13_1G37210 and ATN13_1G38170 and ATN13_1G50420 and ATN13_2G20140 and ATN13_2G45890 and ATN13_3G25340 and ATN13_4G12960 and ATN13_4G19840 and ATN13_5G62850

22. photosystem I, EC 1.97.1.12
   Oxidized ferredoxin + Photon + Reduced plastocyanin => Reduced ferredoxin + Oxidized plastocyanin  (chloroplast)
   Genes: ATN13_CG10220 and ATN13_CG10370 and AtCg00510 and AtCg00630 and AtCg01060 and ATN13_1G17290 and ATN13_1G37210 and ATN13_1G38170 and ATN13_1G50420 and ATN13_2G20140 and ATN13_2G45890 and ATN13_3G25340 and ATN13_4G12960 and ATN13_4G19840 and ATN13_5G62850

23. Mehler reaction, oxygen reduction from PSI, EC 1.97.1.12
   O2, oxygen + Reduced ferredoxin => Oxidized ferredoxin + Superoxide  (chloroplast)
   Genes: ATN13_CG10210 and ATN13_CG10380 and AtCg00510 and AtCg00630 and AtCg01060 and ATN13_1G17290 and ATN13_1G37210 and ATN13_1G38170 and ATN13_1G50420 and ATN13_2G45890 and ATN13_3G25340 and ATN13_4G12960 and ATN13_4G19840 and ATN13_4G35940 and ATN13_5G62850

24. photosystem I, EC 1.97.1.12
   Oxidized ferredoxin + Photon + Reduced plastocyanin => Reduced ferredoxin + Oxidized plastocyanin  (chloroplast)
   Genes: ATN13_CG10210 and ATN13_CG10380 and AtCg00510 and AtCg00630 and AtCg01060 and ATN13_1G17290 and ATN13_1G37210 and ATN13_1G38170 and ATN13_1G50420 and ATN13_2G45890 and ATN13_3G25340 and ATN13_4G12960 and ATN13_4G19840 and ATN13_4G35940 and ATN13_5G62850

25. Mehler reaction, oxygen reduction from PSI, EC 1.97.1.12
   O2, oxygen + Reduced ferredoxin => Oxidized ferredoxin + Superoxide  (chloroplast)
   Genes: ATN13_CG10210 and ATN13_CG10380 and AtCg00510 and AtCg00630 and AtCg01060 and ATN13_1G17290 and ATN13_1G37210 and ATN13_1G38170 and ATN13_1G50420 and ATN13_2G20140 and ATN13_2G45890 and ATN13_3G25340 and ATN13_4G12960 and ATN13_4G19840 and ATN13_5G62850

26. photosystem I, EC 1.97.1.12
   Oxidized ferredoxin + Photon + Reduced plastocyanin => Reduced ferredoxin + Oxidized plastocyanin  (chloroplast)
   Genes: ATN13_CG10210 and ATN13_CG10380 and AtCg00510 and AtCg00630 and AtCg01060 and ATN13_1G17290 and ATN13_1G37210 and ATN13_1G38170 and ATN13_1G50420 and ATN13_2G20140 and ATN13_2G45890 and ATN13_3G25340 and ATN13_4G12960 and ATN13_4G19840 and ATN13_5G62850

27. Mehler reaction, oxygen reduction from PSI, EC 1.97.1.12
   O2, oxygen + Reduced ferredoxin => Oxidized ferredoxin + Superoxide  (chloroplast)
   Genes: ATN13_CG10110 and ATN13_CG10370 and AtCg00510 and AtCg00630 and AtCg01060 and ATN13_1G17290 and ATN13_1G37210 and ATN13_1G38170 and ATN13_1G50420 and ATN13_2G20140 and ATN13_2G45890 and ATN13_3G25340 and ATN13_4G12960 and ATN13_4G19840 and ATN13_5G62850

28. photosystem I, EC 1.97.1.12
   Oxidized ferredoxin + Photon + Reduced plastocyanin => Reduced ferredoxin + Oxidized plastocyanin  (chloroplast)
   Genes: ATN13_CG10110 and ATN13_CG10370 and AtCg00510 and AtCg00630 and AtCg01060 and ATN13_1G17290 and ATN13_1G37210 and ATN13_1G38170 and ATN13_1G50420 and ATN13_2G20140 and ATN13_2G45890 and ATN13_3G25340 and ATN13_4G12960 and ATN13_4G19840 and ATN13_5G62850

29. Mehler reaction, oxygen reduction from PSI, EC 1.97.1.12
   O2, oxygen + Reduced ferredoxin => Oxidized ferredoxin + Superoxide  (chloroplast)
   Genes: ATN13_CG10100 and ATN13_CG10380 and AtCg00510 and AtCg00630 and AtCg01060 and ATN13_1G17290 and ATN13_1G37210 and ATN13_1G38170 and ATN13_1G50420 and ATN13_2G20140 and ATN13_2G45890 and ATN13_3G25340 and ATN13_4G12960 and ATN13_4G19840 and ATN13_5G62850

30. photosystem I, EC 1.97.1.12
   Oxidized ferredoxin + Photon + Reduced plastocyanin => Reduced ferredoxin + Oxidized plastocyanin  (chloroplast)
   Genes: ATN13_CG10100 and ATN13_CG10380 and AtCg00510 and AtCg00630 and AtCg01060 and ATN13_1G17290 and ATN13_1G37210 and ATN13_1G38170 and ATN13_1G50420 and ATN13_2G20140 and ATN13_2G45890 and ATN13_3G25340 and ATN13_4G12960 and ATN13_4G19840 and ATN13_5G62850

31. Mehler reaction, oxygen reduction from PSI, EC 1.97.1.12
   O2, oxygen + Reduced ferredoxin => Oxidized ferredoxin + Superoxide  (chloroplast)
   Genes: ATN13_CG10210 and ATN13_CG10220 and AtCg00510 and AtCg00630 and AtCg01060 and ATN13_1G17290 and ATN13_1G37210 and ATN13_1G38170 and ATN13_1G50420 and ATN13_2G20140 and ATN13_2G45890 and ATN13_3G25340 and ATN13_4G12960 and ATN13_4G19840 and ATN13_5G62850

32. photosystem I, EC 1.97.1.12
   Oxidized ferredoxin + Photon + Reduced plastocyanin => Reduced ferredoxin + Oxidized plastocyanin  (chloroplast)
   Genes: ATN13_CG10210 and ATN13_CG10220 and AtCg00510 and AtCg00630 and AtCg01060 and ATN13_1G17290 and ATN13_1G37210 and ATN13_1G38170 and ATN13_1G50420 and ATN13_2G20140 and ATN13_2G45890 and ATN13_3G25340 and ATN13_4G12960 and ATN13_4G19840 and ATN13_5G62850

33. Mehler reaction, oxygen reduction from PSI, EC 1.97.1.12
   O2, oxygen + Reduced ferredoxin => Oxidized ferredoxin + Superoxide  (chloroplast)
   Genes: ATN13_CG10110 and ATN13_CG10210 and AtCg00510 and AtCg00630 and AtCg01060 and ATN13_1G17290 and ATN13_1G37210 and ATN13_1G38170 and ATN13_1G50420 and ATN13_2G20140 and ATN13_2G45890 and ATN13_3G25340 and ATN13_4G12960 and ATN13_4G19840 and ATN13_5G62850

34. photosystem I, EC 1.97.1.12
   Oxidized ferredoxin + Photon + Reduced plastocyanin => Reduced ferredoxin + Oxidized plastocyanin  (chloroplast)
   Genes: ATN13_CG10110 and ATN13_CG10210 and AtCg00510 and AtCg00630 and AtCg01060 and ATN13_1G17290 and ATN13_1G37210 and ATN13_1G38170 and ATN13_1G50420 and ATN13_2G20140 and ATN13_2G45890 and ATN13_3G25340 and ATN13_4G12960 and ATN13_4G19840 and ATN13_5G62850

35. Mehler reaction, oxygen reduction from PSI, EC 1.97.1.12
   O2, oxygen + Reduced ferredoxin => Oxidized ferredoxin + Superoxide  (chloroplast)
   Genes: ATN13_CG10100 and ATN13_CG10220 and AtCg00510 and AtCg00630 and AtCg01060 and ATN13_1G17290 and ATN13_1G37210 and ATN13_1G38170 and ATN13_1G50420 and ATN13_2G20140 and ATN13_2G45890 and ATN13_3G25340 and ATN13_4G12960 and ATN13_4G19840 and ATN13_5G62850

36. photosystem I, EC 1.97.1.12
   Oxidized ferredoxin + Photon + Reduced plastocyanin => Reduced ferredoxin + Oxidized plastocyanin  (chloroplast)
   Genes: ATN13_CG10100 and ATN13_CG10220 and AtCg00510 and AtCg00630 and AtCg01060 and ATN13_1G17290 and ATN13_1G37210 and ATN13_1G38170 and ATN13_1G50420 and ATN13_2G20140 and ATN13_2G45890 and ATN13_3G25340 and ATN13_4G12960 and ATN13_4G19840 and ATN13_5G62850

37. Mehler reaction, oxygen reduction from PSI, EC 1.97.1.12
   O2, oxygen + Reduced ferredoxin => Oxidized ferredoxin + Superoxide  (chloroplast)
   Genes: ATN13_CG10100 and ATN13_CG10110 and AtCg00510 and AtCg00630 and AtCg01060 and ATN13_1G17290 and ATN13_1G37210 and ATN13_1G38170 and ATN13_1G50420 and ATN13_2G20140 and ATN13_2G45890 and ATN13_3G25340 and ATN13_4G12960 and ATN13_4G19840 and ATN13_5G62850

38. photosystem I, EC 1.97.1.12
   Oxidized ferredoxin + Photon + Reduced plastocyanin => Reduced ferredoxin + Oxidized plastocyanin  (chloroplast)
   Genes: ATN13_CG10100 and ATN13_CG10110 and AtCg00510 and AtCg00630 and AtCg01060 and ATN13_1G17290 and ATN13_1G37210 and ATN13_1G38170 and ATN13_1G50420 and ATN13_2G20140 and ATN13_2G45890 and ATN13_3G25340 and ATN13_4G12960 and ATN13_4G19840 and ATN13_5G62850

39. Mehler reaction, oxygen reduction from PSI, EC 1.97.1.12
   O2, oxygen + Reduced ferredoxin => Oxidized ferredoxin + Superoxide  (chloroplast)
   Genes: ATN13_CG10370 and ATN13_CG10380 and AtCg00510 and AtCg00630 and AtCg01060 and ATN13_1G12110 and ATN13_1G17290 and ATN13_1G37210 and ATN13_1G38170 and ATN13_1G50420 and ATN13_2G45890 and ATN13_3G25340 and ATN13_4G19840 and ATN13_4G35940 and ATN13_5G62850

40. photosystem I, EC 1.97.1.12
   Oxidized ferredoxin + Photon + Reduced plastocyanin => Reduced ferredoxin + Oxidized plastocyanin  (chloroplast)
   Genes: ATN13_CG10370 and ATN13_CG10380 and AtCg00510 and AtCg00630 and AtCg01060 and ATN13_1G12110 and ATN13_1G17290 and ATN13_1G37210 and ATN13_1G38170 and ATN13_1G50420 and ATN13_2G45890 and ATN13_3G25340 and ATN13_4G19840 and ATN13_4G35940 and ATN13_5G62850

41. Mehler reaction, oxygen reduction from PSI, EC 1.97.1.12
   O2, oxygen + Reduced ferredoxin => Oxidized ferredoxin + Superoxide  (chloroplast)
   Genes: ATN13_CG10220 and ATN13_CG10370 and AtCg00510 and AtCg00630 and AtCg01060 and ATN13_1G12110 and ATN13_1G17290 and ATN13_1G37210 and ATN13_1G38170 and ATN13_1G50420 and ATN13_2G45890 and ATN13_3G25340 and ATN13_4G19840 and ATN13_4G35940 and ATN13_5G62850

42. photosystem I, EC 1.97.1.12
   Oxidized ferredoxin + Photon + Reduced plastocyanin => Reduced ferredoxin + Oxidized plastocyanin  (chloroplast)
   Genes: ATN13_CG10220 and ATN13_CG10370 and AtCg00510 and AtCg00630 and AtCg01060 and ATN13_1G12110 and ATN13_1G17290 and ATN13_1G37210 and ATN13_1G38170 and ATN13_1G50420 and ATN13_2G45890 and ATN13_3G25340 and ATN13_4G19840 and ATN13_4G35940 and ATN13_5G62850

43. Mehler reaction, oxygen reduction from PSI, EC 1.97.1.12
   O2, oxygen + Reduced ferredoxin => Oxidized ferredoxin + Superoxide  (chloroplast)
   Genes: ATN13_CG10210 and ATN13_CG10380 and AtCg00510 and AtCg00630 and AtCg01060 and ATN13_1G12110 and ATN13_1G17290 and ATN13_1G37210 and ATN13_1G38170 and ATN13_1G50420 and ATN13_2G45890 and ATN13_3G25340 and ATN13_4G19840 and ATN13_4G35940 and ATN13_5G62850

44. photosystem I, EC 1.97.1.12
   Oxidized ferredoxin + Photon + Reduced plastocyanin => Reduced ferredoxin + Oxidized plastocyanin  (chloroplast)
   Genes: ATN13_CG10210 and ATN13_CG10380 and AtCg00510 and AtCg00630 and AtCg01060 and ATN13_1G12110 and ATN13_1G17290 and ATN13_1G37210 and ATN13_1G38170 and ATN13_1G50420 and ATN13_2G45890 and ATN13_3G25340 and ATN13_4G19840 and ATN13_4G35940 and ATN13_5G62850

45. Mehler reaction, oxygen reduction from PSI, EC 1.97.1.12
   O2, oxygen + Reduced ferredoxin => Oxidized ferredoxin + Superoxide  (chloroplast)
   Genes: ATN13_CG10110 and ATN13_CG10370 and AtCg00510 and AtCg00630 and AtCg01060 and ATN13_1G17290 and ATN13_1G37210 and ATN13_1G38170 and ATN13_1G50420 and ATN13_2G45890 and ATN13_3G25340 and ATN13_4G12960 and ATN13_4G19840 and ATN13_4G35940 and ATN13_5G62850

46. photosystem I, EC 1.97.1.12
   Oxidized ferredoxin + Photon + Reduced plastocyanin => Reduced ferredoxin + Oxidized plastocyanin  (chloroplast)
   Genes: ATN13_CG10110 and ATN13_CG10370 and AtCg00510 and AtCg00630 and AtCg01060 and ATN13_1G17290 and ATN13_1G37210 and ATN13_1G38170 and ATN13_1G50420 and ATN13_2G45890 and ATN13_3G25340 and ATN13_4G12960 and ATN13_4G19840 and ATN13_4G35940 and ATN13_5G62850

47. Mehler reaction, oxygen reduction from PSI, EC 1.97.1.12
   O2, oxygen + Reduced ferredoxin => Oxidized ferredoxin + Superoxide  (chloroplast)
   Genes: ATN13_CG10110 and ATN13_CG10370 and AtCg00510 and AtCg00630 and AtCg01060 and ATN13_1G12110 and ATN13_1G17290 and ATN13_1G37210 and ATN13_1G38170 and ATN13_1G50420 and ATN13_2G45890 and ATN13_3G25340 and ATN13_4G19840 and ATN13_4G35940 and ATN13_5G62850

48. photosystem I, EC 1.97.1.12
   Oxidized ferredoxin + Photon + Reduced plastocyanin => Reduced ferredoxin + Oxidized plastocyanin  (chloroplast)
   Genes: ATN13_CG10110 and ATN13_CG10370 and AtCg00510 and AtCg00630 and AtCg01060 and ATN13_1G12110 and ATN13_1G17290 and ATN13_1G37210 and ATN13_1G38170 and ATN13_1G50420 and ATN13_2G45890 and ATN13_3G25340 and ATN13_4G19840 and ATN13_4G35940 and ATN13_5G62850

49. Mehler reaction, oxygen reduction from PSI, EC 1.97.1.12
   O2, oxygen + Reduced ferredoxin => Oxidized ferredoxin + Superoxide  (chloroplast)
   Genes: ATN13_CG10100 and ATN13_CG10380 and AtCg00510 and AtCg00630 and AtCg01060 and ATN13_1G12110 and ATN13_1G17290 and ATN13_1G37210 and ATN13_1G38170 and ATN13_1G50420 and ATN13_2G45890 and ATN13_3G25340 and ATN13_4G19840 and ATN13_4G35940 and ATN13_5G62850

50. photosystem I, EC 1.97.1.12
   Oxidized ferredoxin + Photon + Reduced plastocyanin => Reduced ferredoxin + Oxidized plastocyanin  (chloroplast)
   Genes: ATN13_CG10100 and ATN13_CG10380 and AtCg00510 and AtCg00630 and AtCg01060 and ATN13_1G12110 and ATN13_1G17290 and ATN13_1G37210 and ATN13_1G38170 and ATN13_1G50420 and ATN13_2G45890 and ATN13_3G25340 and ATN13_4G19840 and ATN13_4G35940 and ATN13_5G62850

51. Mehler reaction, oxygen reduction from PSI, EC 1.97.1.12
   O2, oxygen + Reduced ferredoxin => Oxidized ferredoxin + Superoxide  (chloroplast)
   Genes: ATN13_CG10210 and ATN13_CG10220 and AtCg00510 and AtCg00630 and AtCg01060 and ATN13_1G12110 and ATN13_1G17290 and ATN13_1G37210 and ATN13_1G38170 and ATN13_1G50420 and ATN13_2G45890 and ATN13_3G25340 and ATN13_4G19840 and ATN13_4G35940 and ATN13_5G62850

52. photosystem I, EC 1.97.1.12
   Oxidized ferredoxin + Photon + Reduced plastocyanin => Reduced ferredoxin + Oxidized plastocyanin  (chloroplast)
   Genes: ATN13_CG10210 and ATN13_CG10220 and AtCg00510 and AtCg00630 and AtCg01060 and ATN13_1G12110 and ATN13_1G17290 and ATN13_1G37210 and ATN13_1G38170 and ATN13_1G50420 and ATN13_2G45890 and ATN13_3G25340 and ATN13_4G19840 and ATN13_4G35940 and ATN13_5G62850

53. Mehler reaction, oxygen reduction from PSI, EC 1.97.1.12
   O2, oxygen + Reduced ferredoxin => Oxidized ferredoxin + Superoxide  (chloroplast)
   Genes: ATN13_CG10110 and ATN13_CG10210 and AtCg00510 and AtCg00630 and AtCg01060 and ATN13_1G12110 and ATN13_1G17290 and ATN13_1G37210 and ATN13_1G38170 and ATN13_1G50420 and ATN13_2G45890 and ATN13_3G25340 and ATN13_4G19840 and ATN13_4G35940 and ATN13_5G62850

54. photosystem I, EC 1.97.1.12
   Oxidized ferredoxin + Photon + Reduced plastocyanin => Reduced ferredoxin + Oxidized plastocyanin  (chloroplast)
   Genes: ATN13_CG10110 and ATN13_CG10210 and AtCg00510 and AtCg00630 and AtCg01060 and ATN13_1G12110 and ATN13_1G17290 and ATN13_1G37210 and ATN13_1G38170 and ATN13_1G50420 and ATN13_2G45890 and ATN13_3G25340 and ATN13_4G19840 and ATN13_4G35940 and ATN13_5G62850

55. Mehler reaction, oxygen reduction from PSI, EC 1.97.1.12
   O2, oxygen + Reduced ferredoxin => Oxidized ferredoxin + Superoxide  (chloroplast)
   Genes: ATN13_CG10100 and ATN13_CG10220 and AtCg00510 and AtCg00630 and AtCg01060 and ATN13_1G12110 and ATN13_1G17290 and ATN13_1G37210 and ATN13_1G38170 and ATN13_1G50420 and ATN13_2G45890 and ATN13_3G25340 and ATN13_4G19840 and ATN13_4G35940 and ATN13_5G62850

56. photosystem I, EC 1.97.1.12
   Oxidized ferredoxin + Photon + Reduced plastocyanin => Reduced ferredoxin + Oxidized plastocyanin  (chloroplast)
   Genes: ATN13_CG10100 and ATN13_CG10220 and AtCg00510 and AtCg00630 and AtCg01060 and ATN13_1G12110 and ATN13_1G17290 and ATN13_1G37210 and ATN13_1G38170 and ATN13_1G50420 and ATN13_2G45890 and ATN13_3G25340 and ATN13_4G19840 and ATN13_4G35940 and ATN13_5G62850

57. Mehler reaction, oxygen reduction from PSI, EC 1.97.1.12
   O2, oxygen + Reduced ferredoxin => Oxidized ferredoxin + Superoxide  (chloroplast)
   Genes: ATN13_CG10100 and ATN13_CG10110 and AtCg00510 and AtCg00630 and AtCg01060 and ATN13_1G12110 and ATN13_1G17290 and ATN13_1G37210 and ATN13_1G38170 and ATN13_1G50420 and ATN13_2G45890 and ATN13_3G25340 and ATN13_4G19840 and ATN13_4G35940 and ATN13_5G62850

58. photosystem I, EC 1.97.1.12
   Oxidized ferredoxin + Photon + Reduced plastocyanin => Reduced ferredoxin + Oxidized plastocyanin  (chloroplast)
   Genes: ATN13_CG10100 and ATN13_CG10110 and AtCg00510 and AtCg00630 and AtCg01060 and ATN13_1G12110 and ATN13_1G17290 and ATN13_1G37210 and ATN13_1G38170 and ATN13_1G50420 and ATN13_2G45890 and ATN13_3G25340 and ATN13_4G19840 and ATN13_4G35940 and ATN13_5G62850

59. Mehler reaction, oxygen reduction from PSI, EC 1.97.1.12
   O2, oxygen + Reduced ferredoxin => Oxidized ferredoxin + Superoxide  (chloroplast)
   Genes: ATN13_CG10370 and ATN13_CG10380 and AtCg00510 and AtCg00630 and AtCg01060 and ATN13_1G17290 and ATN13_1G37210 and ATN13_1G38170 and ATN13_1G47870 and ATN13_1G50420 and ATN13_2G20140 and ATN13_2G45890 and ATN13_4G12960 and ATN13_4G19840 and ATN13_5G62850

60. photosystem I, EC 1.97.1.12
   Oxidized ferredoxin + Photon + Reduced plastocyanin => Reduced ferredoxin + Oxidized plastocyanin  (chloroplast)
   Genes: ATN13_CG10370 and ATN13_CG10380 and AtCg00510 and AtCg00630 and AtCg01060 and ATN13_1G17290 and ATN13_1G37210 and ATN13_1G38170 and ATN13_1G47870 and ATN13_1G50420 and ATN13_2G20140 and ATN13_2G45890 and ATN13_4G12960 and ATN13_4G19840 and ATN13_5G62850

61. Mehler reaction, oxygen reduction from PSI, EC 1.97.1.12
   O2, oxygen + Reduced ferredoxin => Oxidized ferredoxin + Superoxide  (chloroplast)
   Genes: ATN13_CG10220 and ATN13_CG10370 and AtCg00510 and AtCg00630 and AtCg01060 and ATN13_1G17290 and ATN13_1G37210 and ATN13_1G38170 and ATN13_1G47870 and ATN13_1G50420 and ATN13_2G20140 and ATN13_2G45890 and ATN13_4G12960 and ATN13_4G19840 and ATN13_5G62850

62. photosystem I, EC 1.97.1.12
   Oxidized ferredoxin + Photon + Reduced plastocyanin => Reduced ferredoxin + Oxidized plastocyanin  (chloroplast)
   Genes: ATN13_CG10220 and ATN13_CG10370 and AtCg00510 and AtCg00630 and AtCg01060 and ATN13_1G17290 and ATN13_1G37210 and ATN13_1G38170 and ATN13_1G47870 and ATN13_1G50420 and ATN13_2G20140 and ATN13_2G45890 and ATN13_4G12960 and ATN13_4G19840 and ATN13_5G62850

63. Mehler reaction, oxygen reduction from PSI, EC 1.97.1.12
   O2, oxygen + Reduced ferredoxin => Oxidized ferredoxin + Superoxide  (chloroplast)
   Genes: ATN13_CG10210 and ATN13_CG10380 and AtCg00510 and AtCg00630 and AtCg01060 and ATN13_1G17290 and ATN13_1G37210 and ATN13_1G38170 and ATN13_1G47870 and ATN13_1G50420 and ATN13_2G20140 and ATN13_2G45890 and ATN13_4G12960 and ATN13_4G19840 and ATN13_5G62850

64. photosystem I, EC 1.97.1.12
   Oxidized ferredoxin + Photon + Reduced plastocyanin => Reduced ferredoxin + Oxidized plastocyanin  (chloroplast)
   Genes: ATN13_CG10210 and ATN13_CG10380 and AtCg00510 and AtCg00630 and AtCg01060 and ATN13_1G17290 and ATN13_1G37210 and ATN13_1G38170 and ATN13_1G47870 and ATN13_1G50420 and ATN13_2G20140 and ATN13_2G45890 and ATN13_4G12960 and ATN13_4G19840 and ATN13_5G62850

65. Mehler reaction, oxygen reduction from PSI, EC 1.97.1.12
   O2, oxygen + Reduced ferredoxin => Oxidized ferredoxin + Superoxide  (chloroplast)
   Genes: ATN13_CG10110 and ATN13_CG10370 and AtCg00510 and AtCg00630 and AtCg01060 and ATN13_1G17290 and ATN13_1G37210 and ATN13_1G38170 and ATN13_1G47870 and ATN13_1G50420 and ATN13_2G20140 and ATN13_2G45890 and ATN13_4G12960 and ATN13_4G19840 and ATN13_5G62850

66. photosystem I, EC 1.97.1.12
   Oxidized ferredoxin + Photon + Reduced plastocyanin => Reduced ferredoxin + Oxidized plastocyanin  (chloroplast)
   Genes: ATN13_CG10110 and ATN13_CG10370 and AtCg00510 and AtCg00630 and AtCg01060 and ATN13_1G17290 and ATN13_1G37210 and ATN13_1G38170 and ATN13_1G47870 and ATN13_1G50420 and ATN13_2G20140 and ATN13_2G45890 and ATN13_4G12960 and ATN13_4G19840 and ATN13_5G62850

67. Mehler reaction, oxygen reduction from PSI, EC 1.97.1.12
   O2, oxygen + Reduced ferredoxin => Oxidized ferredoxin + Superoxide  (chloroplast)
   Genes: ATN13_CG10100 and ATN13_CG10380 and AtCg00510 and AtCg00630 and AtCg01060 and ATN13_1G17290 and ATN13_1G37210 and ATN13_1G38170 and ATN13_1G50420 and ATN13_2G45890 and ATN13_3G25340 and ATN13_4G12960 and ATN13_4G19840 and ATN13_4G35940 and ATN13_5G62850

68. photosystem I, EC 1.97.1.12
   Oxidized ferredoxin + Photon + Reduced plastocyanin => Reduced ferredoxin + Oxidized plastocyanin  (chloroplast)
   Genes: ATN13_CG10100 and ATN13_CG10380 and AtCg00510 and AtCg00630 and AtCg01060 and ATN13_1G17290 and ATN13_1G37210 and ATN13_1G38170 and ATN13_1G50420 and ATN13_2G45890 and ATN13_3G25340 and ATN13_4G12960 and ATN13_4G19840 and ATN13_4G35940 and ATN13_5G62850

69. Mehler reaction, oxygen reduction from PSI, EC 1.97.1.12
   O2, oxygen + Reduced ferredoxin => Oxidized ferredoxin + Superoxide  (chloroplast)
   Genes: ATN13_CG10100 and ATN13_CG10380 and AtCg00510 and AtCg00630 and AtCg01060 and ATN13_1G17290 and ATN13_1G37210 and ATN13_1G38170 and ATN13_1G47870 and ATN13_1G50420 and ATN13_2G20140 and ATN13_2G45890 and ATN13_4G12960 and ATN13_4G19840 and ATN13_5G62850

70. photosystem I, EC 1.97.1.12
   Oxidized ferredoxin + Photon + Reduced plastocyanin => Reduced ferredoxin + Oxidized plastocyanin  (chloroplast)
   Genes: ATN13_CG10100 and ATN13_CG10380 and AtCg00510 and AtCg00630 and AtCg01060 and ATN13_1G17290 and ATN13_1G37210 and ATN13_1G38170 and ATN13_1G47870 and ATN13_1G50420 and ATN13_2G20140 and ATN13_2G45890 and ATN13_4G12960 and ATN13_4G19840 and ATN13_5G62850

71. Mehler reaction, oxygen reduction from PSI, EC 1.97.1.12
   O2, oxygen + Reduced ferredoxin => Oxidized ferredoxin + Superoxide  (chloroplast)
   Genes: ATN13_CG10210 and ATN13_CG10220 and AtCg00510 and AtCg00630 and AtCg01060 and ATN13_1G17290 and ATN13_1G37210 and ATN13_1G38170 and ATN13_1G47870 and ATN13_1G50420 and ATN13_2G20140 and ATN13_2G45890 and ATN13_4G12960 and ATN13_4G19840 and ATN13_5G62850

72. photosystem I, EC 1.97.1.12
   Oxidized ferredoxin + Photon + Reduced plastocyanin => Reduced ferredoxin + Oxidized plastocyanin  (chloroplast)
   Genes: ATN13_CG10210 and ATN13_CG10220 and AtCg00510 and AtCg00630 and AtCg01060 and ATN13_1G17290 and ATN13_1G37210 and ATN13_1G38170 and ATN13_1G47870 and ATN13_1G50420 and ATN13_2G20140 and ATN13_2G45890 and ATN13_4G12960 and ATN13_4G19840 and ATN13_5G62850

73. Mehler reaction, oxygen reduction from PSI, EC 1.97.1.12
   O2, oxygen + Reduced ferredoxin => Oxidized ferredoxin + Superoxide  (chloroplast)
   Genes: ATN13_CG10110 and ATN13_CG10210 and AtCg00510 and AtCg00630 and AtCg01060 and ATN13_1G17290 and ATN13_1G37210 and ATN13_1G38170 and ATN13_1G47870 and ATN13_1G50420 and ATN13_2G20140 and ATN13_2G45890 and ATN13_4G12960 and ATN13_4G19840 and ATN13_5G62850

74. photosystem I, EC 1.97.1.12
   Oxidized ferredoxin + Photon + Reduced plastocyanin => Reduced ferredoxin + Oxidized plastocyanin  (chloroplast)
   Genes: ATN13_CG10110 and ATN13_CG10210 and AtCg00510 and AtCg00630 and AtCg01060 and ATN13_1G17290 and ATN13_1G37210 and ATN13_1G38170 and ATN13_1G47870 and ATN13_1G50420 and ATN13_2G20140 and ATN13_2G45890 and ATN13_4G12960 and ATN13_4G19840 and ATN13_5G62850

75. Mehler reaction, oxygen reduction from PSI, EC 1.97.1.12
   O2, oxygen + Reduced ferredoxin => Oxidized ferredoxin + Superoxide  (chloroplast)
   Genes: ATN13_CG10100 and ATN13_CG10220 and AtCg00510 and AtCg00630 and AtCg01060 and ATN13_1G17290 and ATN13_1G37210 and ATN13_1G38170 and ATN13_1G47870 and ATN13_1G50420 and ATN13_2G20140 and ATN13_2G45890 and ATN13_4G12960 and ATN13_4G19840 and ATN13_5G62850

76. photosystem I, EC 1.97.1.12
   Oxidized ferredoxin + Photon + Reduced plastocyanin => Reduced ferredoxin + Oxidized plastocyanin  (chloroplast)
   Genes: ATN13_CG10100 and ATN13_CG10220 and AtCg00510 and AtCg00630 and AtCg01060 and ATN13_1G17290 and ATN13_1G37210 and ATN13_1G38170 and ATN13_1G47870 and ATN13_1G50420 and ATN13_2G20140 and ATN13_2G45890 and ATN13_4G12960 and ATN13_4G19840 and ATN13_5G62850

77. Mehler reaction, oxygen reduction from PSI, EC 1.97.1.12
   O2, oxygen + Reduced ferredoxin => Oxidized ferredoxin + Superoxide  (chloroplast)
   Genes: ATN13_CG10100 and ATN13_CG10110 and AtCg00510 and AtCg00630 and AtCg01060 and ATN13_1G17290 and ATN13_1G37210 and ATN13_1G38170 and ATN13_1G47870 and ATN13_1G50420 and ATN13_2G20140 and ATN13_2G45890 and ATN13_4G12960 and ATN13_4G19840 and ATN13_5G62850

78. photosystem I, EC 1.97.1.12
   Oxidized ferredoxin + Photon + Reduced plastocyanin => Reduced ferredoxin + Oxidized plastocyanin  (chloroplast)
   Genes: ATN13_CG10100 and ATN13_CG10110 and AtCg00510 and AtCg00630 and AtCg01060 and ATN13_1G17290 and ATN13_1G37210 and ATN13_1G38170 and ATN13_1G47870 and ATN13_1G50420 and ATN13_2G20140 and ATN13_2G45890 and ATN13_4G12960 and ATN13_4G19840 and ATN13_5G62850

79. Mehler reaction, oxygen reduction from PSI, EC 1.97.1.12
   O2, oxygen + Reduced ferredoxin => Oxidized ferredoxin + Superoxide  (chloroplast)
   Genes: ATN13_CG10370 and ATN13_CG10380 and AtCg00510 and AtCg00630 and AtCg01060 and ATN13_1G12110 and ATN13_1G17290 and ATN13_1G37210 and ATN13_1G38170 and ATN13_1G47870 and ATN13_1G50420 and ATN13_2G45890 and ATN13_4G19840 and ATN13_4G35940 and ATN13_5G62850

80. photosystem I, EC 1.97.1.12
   Oxidized ferredoxin + Photon + Reduced plastocyanin => Reduced ferredoxin + Oxidized plastocyanin  (chloroplast)
   Genes: ATN13_CG10370 and ATN13_CG10380 and AtCg00510 and AtCg00630 and AtCg01060 and ATN13_1G12110 and ATN13_1G17290 and ATN13_1G37210 and ATN13_1G38170 and ATN13_1G47870 and ATN13_1G50420 and ATN13_2G45890 and ATN13_4G19840 and ATN13_4G35940 and ATN13_5G62850

81. Mehler reaction, oxygen reduction from PSI, EC 1.97.1.12
   O2, oxygen + Reduced ferredoxin => Oxidized ferredoxin + Superoxide  (chloroplast)
   Genes: ATN13_CG10220 and ATN13_CG10370 and AtCg00510 and AtCg00630 and AtCg01060 and ATN13_1G12110 and ATN13_1G17290 and ATN13_1G37210 and ATN13_1G38170 and ATN13_1G47870 and ATN13_1G50420 and ATN13_2G45890 and ATN13_4G19840 and ATN13_4G35940 and ATN13_5G62850

82. photosystem I, EC 1.97.1.12
   Oxidized ferredoxin + Photon + Reduced plastocyanin => Reduced ferredoxin + Oxidized plastocyanin  (chloroplast)
   Genes: ATN13_CG10220 and ATN13_CG10370 and AtCg00510 and AtCg00630 and AtCg01060 and ATN13_1G12110 and ATN13_1G17290 and ATN13_1G37210 and ATN13_1G38170 and ATN13_1G47870 and ATN13_1G50420 and ATN13_2G45890 and ATN13_4G19840 and ATN13_4G35940 and ATN13_5G62850

83. Mehler reaction, oxygen reduction from PSI, EC 1.97.1.12
   O2, oxygen + Reduced ferredoxin => Oxidized ferredoxin + Superoxide  (chloroplast)
   Genes: ATN13_CG10210 and ATN13_CG10380 and AtCg00510 and AtCg00630 and AtCg01060 and ATN13_1G12110 and ATN13_1G17290 and ATN13_1G37210 and ATN13_1G38170 and ATN13_1G47870 and ATN13_1G50420 and ATN13_2G45890 and ATN13_4G19840 and ATN13_4G35940 and ATN13_5G62850

Subsystem: Water-water cycle